A KEGG organism pathway
Organism: Salmonella bongori serovar 48:z41:-- (Prokaryotes > Bacteria > Enterobacteria > Salmonella)
Projected from a reference pathway through KEGG orthologs, so not all of it need apply to this organism.

## Genes
  tolC (N643_13845): outer membrane channel protein [K12340]
  N643_12200: type III secretion system needle complex protein PrgI [K03221]
  N643_12315: type III secretion system protein InvA [K03230]
  N643_12290: type III secretion system protein SpaO [K03225]
  secD (N643_01725): preprotein translocase subunit SecD [K03072]
  N643_01730: preprotein translocase subunit SecF [K03074]
  secE (N643_18275): preprotein translocase subunit SecE [K03073]
  secG (N643_14410): preprotein translocase subunit SecG [K03075]
  secY (N643_15015): preprotein translocase subunit SecY [K03076]
  yajC (N643_01720): preprotein translocase subunit YajC [K03210]
  N643_16950: membrane protein insertase [K03217]
  secA (N643_00595): preprotein translocase subunit SecA [K03070; EC 7.4.2.8]
  N643_00590: SecA regulator SecM [K13301]
  N643_15730: cell division protein FtsY [K03110]
  N643_16325: preprotein translocase subunit SecB [K03071]
  N643_11665: signal recognition particle protein Srp54 [K03106; EC 3.6.5.4]
  tatA (N643_17555): preprotein translocase subunit TatA [K03116]
  N643_17560: translocase [K03117]
  N643_17565: twin-arginine protein translocation system subunit TatC [K03118]
  tatE (N643_02685): preprotein translocase subunit TatE [K03425]
  N643_05945: type IV secretion protein Rhs [K11904]
  N643_19065: type IV secretion protein Rhs [K11904]
  N643_13360: hypothetical protein [K11904]
  N643_13495: hypothetical protein [K11904]
  N643_13540: type IV secretion protein Rhs [K11904]
  N643_13560: hypothetical protein [K11904]
  N643_05915: hypothetical protein [K11903]
  N643_13485: hypothetical protein [K11903]
  N643_13570: hypothetical protein [K11903]
  N643_13450: hypothetical protein [K11906]
  N643_05885: hypothetical protein [K11891]
  N643_13420: type VI secretion protein IcmF [K11891]
  N643_05890: T6SS protein Cts2U [K11892]
  N643_13440: membrane protein [K11892]
  N643_13435: protein disaggregation chaperone [K11907]

This pathway is Bacterial secretion system - Salmonella bongori serovar 48:z41:--.
KEGG pathway sbv03070
Class: Environmental Information Processing > Membrane transport

Gram-negative bacteria secrete a wide range of proteins whose functions include biogenesis of organelles, such as pilli and flagella, nutrient acquisition, virulence, and efflux of drugs and other toxins. Six distinct secretion systems have been shown to mediate protein export through the inner and outer membranes of Gram-negative bacteria. These pathways are highly conserved throughout the Gram-negative bacterial species. In Gram-positive bacteria, secreted proteins are commonly translocated across the single membrane by the Sec pathway or the two-arginine (Tat) pathway.
